Gut microbiome atlas model msp_0336: Pyruvate metabolism
Organism: Bacteroides fluxus (metagenomic species pangenome msp_0336)
12 reactions.
The model file names no subsystems; reactions are grouped by the subsystem or pathway that their identifiers have in BiGG, VMH, KEGG or MetaCyc, so a group may be only a fragment of its pathway.

- PPi + AMP + Phosphoenolpyruvate => ATP + Phosphate + Pyruvate + H+ in the cytosol. ATP:pyruvate,orthophosphate phosphotransferase (EC 2.7.9.1), no gene assigned.
- CoA + Pyruvate => Acetyl-CoA + Formate in the cytosol. Acetyl-CoA:formate C-acetyltransferase (EC 2.3.1.54), no gene assigned.
- H2O + Acetyl-CoA => CoA + Acetate + H+ in the cytosol. Acetyl-CoA hydrolase (EC 3.1.2.1), no gene assigned.
- NAD + L-Malate <=> NADH + CO2 + Pyruvate in the cytosol. (S)-Malate:NADP+ oxidoreductase(oxaloacetate-decarboxylating) (EC 1.1.1.38, 1.1.1.39, 1.1.1.40, 4.1.1.3), no gene assigned.
- NADP + L-Malate <=> NADPH + CO2 + Pyruvate in the cytosol. (S)-Malate:NADP+ oxidoreductase(oxaloacetate-decarboxylating) (EC 1.1.1.38, 1.1.1.39, 1.1.1.40, 4.1.1.3), no gene assigned.
- NADH + Pyruvate + H+ => NAD + D-Lactate in the cytosol. (R)-Lactate:NAD+ oxidoreductase (EC 1.1.1.28), no gene assigned.
- Oxaloacetate + H+ => CO2 + Pyruvate in the cytosol. Oxaloacetate carboxy-lyase (EC 4.1.1.3), no gene assigned.
- CoA + Acetyl adenylate => AMP + Acetyl-CoA in the cytosol. Acetyl adenylate:CoA ligase (AMP-forming) (EC 6.2.1.1), no gene assigned.
- PPi + Acetyl adenylate => ATP + Acetate + H+ in the cytosol. Acetate:CoA ligase (AMP-forming) (EC 6.2.1.1), no gene assigned.
- H2O + (R)-S-Lactoylglutathione => GSH + H+ + D-Lactate in the cytosol. S-(2-Hydroxyacyl)glutathione hydrolase (EC 3.1.2.6), no gene assigned.
- Phosphoenolpyruvate + NDP => Pyruvate + NTP in the cytosol. NTP:pyruvate O2-phosphotransferase (EC 2.7.1.40), no gene assigned.
- (R)-S-Lactoylglutathione => GSH + 2-Oxopropanal in the cytosol. (R)-S-Lactoylglutathione methylglyoxal-lyase (isomerizing) (EC 4.4.1.5), no gene assigned.